Reactions with no subsystem in Eubacterium sulci ATCC 35585
Subsystem of 888727.210 (emmamglass/PATHGENN), a genome-scale metabolic model of Eubacterium sulci ATCC 35585. It holds 89 reactions and 65 genes.
The model names genes by KEGG entries, such as euu:ADJ67_03660. These are probably homologs, not this organism's own genes.

1. [enzyme]-S-sulfanylcysteine:tRNA-uridine sulfurtransferase(ATP-hydrolysing) (rxn14132_c), EC 2.8.1.4
   tRNA uridine + C15812 + ATP <=> tRNA containing s2U + C15811 + PPi + AMP  (cytosol)
   Genes: euu:ADJ67_03660 or rub:GBA63_09860

2. N-Acetylmuramoyl-Ala amidohydrolase (rxn02875_c), EC 3.5.1.28
   N-Acetylmuramoyl-Ala + H2O <=> N-Acetyl-D-muramoate + L-Alanine  (cytosol)
   Genes: cdrk:B9W14_18950 or bhk:B4U37_19390 or ctc:CTC_02092 or mfun:GXM21_11215 or capr:EQM14_14695 or csq:CSCA_5254 or ded:DHBDCA_p756 or bacq:DOE78_23035 or absi:A9CBEGH2_07760

3. Protein biosynthesis (protein_rxn)
   0.05 L-Histidine + 0.5 L-Isoleucine + 0.5 L-Leucine + 0.5 L-Alanine + 0.25 L-Arginine + 0.5 L-Asparagine + 0.5 L-Aspartate + 0.05 L-Cysteine + 0.25 L-Glutamine + 0.5 L-Glutamate + 0.5 Glycine + 0.5 L-Lysine + 0.25 L-Methionine + 0.5 L-Phenylalanine + 0.25 L-Proline + 0.5 L-Serine + 0.5 L-Threonine + 0.05 L-Tryptophan + 0.25 L-Tyrosine + 0.5 L-Valine + H2O + 20 ATP => Protein biosynthesis + 20 ADP + 20 Phosphate  (cytosol)

4. Biomass Reaction (biomass_GmPos)
   0.4 Protein biosynthesis + 0.15 RNA transcription + 0.05 DNA replication + 0.05 Lipid + 0.2 Cell Wall polymer + 0.2 Cofactor Pool + 20 H2O + 20 ATP => Biomass + 20 ADP + 20 Phosphate  (cytosol)

5. 3'(2'),5'-BISPHOSPHATE-NUCLEOTIDASE-RXN (rxn32810_c), EC 3.1.3.7
   Adenosine 3-5-bisphosphate + H2O => Phosphate + AMP  (cytosol)
   Genes: euu:ADJ67_05705 or kst:KSMBR1_2007 or gur:Gura_2911 or epo:Epro_0792 or amij:EQM06_01730 or dal:Dalk_2742

6. precorrin-6Y C5,15-methyltransferase (decarboxylating) (rxn04051_c), EC 2.1.1.132
   2 S-Adenosyl-L-methionine + Cobalt-precorrin 6B <=> Cobalt-precorrin 8 + CO2 + 2 S-Adenosyl-homocysteine + H+  (cytosol)
   Genes: mvn:Mevan_0536 or fnf:BSQ88_01155

7. Pled (rxn26310_c), EC 2.7.7.65
   2 GTP <=> cdiGMP + 2 PPi + 2 H+  (cytosol)
   Genes: tjr:TherJR_1765 or amr:AM1_1960 or nap:C3L23_00405 or hyo:NNO_1164 or kst:KSMBR1_1896

8. ATP:adenylylsulfate 3'-phosphotransferase (rxn03372_c), EC 2.7.1.25
   Adenylylselenate + ATP <=> 3'-Phosphoadenylylselenate + ADP + H+  (cytosol)
   Genes: nmv:NITMOv2_0338 or gak:X907_0578 or rpc:RPC_4017 or pmo:Pmob_0712 or xau:Xaut_1400 or anc:GBB76_10480 or rpe:RPE_1761

9. tRNA-guanine:queuine tRNA-ribosyltransferase (rxn06485_c), EC 2.4.2.29
   Base Q + tRNA guanine <=> tRNA queuine + Guanine  (cytosol)
   Genes: psf:PSE_3210 or euu:ADJ67_05065

10. Atp:L-Selenomethione S-Adenosyltransferase (rxn03264_c), EC 2.5.1.6
   Selenomethionine + H2O + ATP <=> Se-Adenosylselenomethionine + Phosphate + PPi + H+  (cytosol)
   Genes: euu:ADJ67_06445

11. glutathione-disulfide reductase (rxn34789_c), EC 1.8.1.7
   NADH + H+ + Oxidized glutathione <=> NAD + 2 GSH  (cytosol)
   Genes: llm:llmg_2331

12. (FeFe)-hydrogenase (rxn35454_c), EC 1.12.7.2, 1.12.99.-
   2 Reducedferredoxin + 2 H+ <=> 2 Oxidizedferredoxin + H2  (cytosol)
   Genes: nth:Nther_0884

13. E 4 Hydroxy 3 Methylbut 2 En 1 Yl Diphosphate Oxidized Ferredoxin Oxidoreductase Hydrating (rxn31548_c)
   10 H+ + 5 2-C-methyl-D-erythritol2-4-cyclodiphosphate + 2 Reducedferredoxin <=> 5 H2O + 5 1-Hydroxy-2-methyl-2-butenyl 4-diphosphate + 2 Oxidizedferredoxin  (cytosol)

14. Zeta Carotene Hydrogen Donor Oxygen Oxidoreductase (rxn31452_c)
   Neurosporene + H2 => zeta-Carotene  (cytosol)
   Genes: bpb:bpr_I2658

15. 1,2-Dihydroxy-1,2-dihydrophenylacetyl-CoA Hydratase/Isomerase/Ketothiolase complex (rxn12772_c)
   1,2-Dihydroxy-1,2-dihydrophenylacetyl-CoA + 2 H2O + CoA <=> Acetyl-CoA + H+ + (3S)-3-Hydroxyadipyl-CoA + H2  (cytosol)

16. Acetyl-Coa Carboxylase (Biotin-Dependent) (rxn34705_c), EC 6.4.1.2
   Carboxybiotin-carboxyl-carrier protein + Acetyl-CoA <=> Holo-[carboxylase] + Malonyl-CoA  (cytosol)
   Genes: lfr:LC40_0226

17. B-Ketoacyl Synthetase (Octadecanoate) (rxn10029_c)
   16 NADPH + Acetyl-CoA + 23 H+ + 8 Malonyl-CoA => 7 H2O + 16 NADP + 9 CoA + 8 CO2 + ocdca  (cytosol)

18. Phospholipase A1 (phosphatidate, n-C18:0) (periplasm) (rxn09128_c), EC 3.1.1.32
   H2O + 1,2-dioctadecanoyl-sn-glycerol 3-phosphate <=> ocdca + 2-octadecanoyl-sn-glycerol 3-phosphate + H+  (cytosol)

19. Lysophospholipase L2 (2-acylglycerophosphotidate, n-C18:0) (rxn08822_c), EC 3.1.1.5
   H2O + 2-octadecanoyl-sn-glycerol 3-phosphate <=> 2 H+ + Glycerol-3-phosphate + ocdca  (cytosol)

20. glycerol-3-phosphate acyltransferase (C14:0) (rxn08547_c), EC 2.3.1.15
   Glycerol-3-phosphate + Myristoyl-ACP <=> 1-tetradecanoyl-sn-glycerol 3-phosphate + ACP  (cytosol)

21. 1-tetradecanoyl-sn-glycerol 3-phosphate O-acyltransferase (n-C14:0) (rxn08084_c), EC 2.3.1.51
   1-tetradecanoyl-sn-glycerol 3-phosphate + H+ + Myristoyl-ACP <=> 1,2-ditetradecanoyl-sn-glycerol 3-phosphate + ACP  (cytosol)

22. CDP-Diacylglycerol pyrophostatase (n-C14:0) (rxn08200_c), EC 3.6.1.26
   CDP-1,2-ditetradecanoylglycerol + H2O <=> CMP + H+ + 1,2-ditetradecanoyl-sn-glycerol 3-phosphate  (cytosol)

23. diacylglycerol kinase (n-C14:0) (rxn08295_c), EC 2.7.1.107
   ATP + 1,2-Diacyl-sn-glycerol ditetradecanoyl <=> ADP + 1,2-ditetradecanoyl-sn-glycerol 3-phosphate  (cytosol)

24. Phosphatidylglycerol synthase (n-C16:0) (rxn09111_c), EC 2.7.8.5
   CDP-1,2-dihexadecanoylglycerol + Glycerol-3-phosphate <=> CMP + Phosphatidylglycerophosphate dihexadecanoyl  (cytosol)

25. Lipid composition (lipid_rxn)
   0.005 Phosphatidylglycerophosphate ditetradecanoyl + 0.005 Phosphatidylglycerophosphate dihexadecanoyl + 0.005 Diglucosyl-1,2 dipalmitoylglycerol + 0.005 Diglucosyl-1,2 dimyristoylglycerol + 0.005 Monoglucosyl-1,2 dipalmitoylglycerol + 0.005 Phosphatidylglycerol dioctadecanoyl + 0.005 Monoglucosyl-1,2 dimyristoylglycerol => Lipid  (cytosol)

26. Phosphatidylglycerol synthase (n-C14:0) (rxn09109_c), EC 2.7.8.5
   CDP-1,2-ditetradecanoylglycerol + Glycerol-3-phosphate <=> CMP + Phosphatidylglycerophosphate ditetradecanoyl  (cytosol)

27. Lysophospholipase L2 (2-acylglycerophosphotidate, n-C16:0) (rxn08820_c), EC 3.1.1.5
   2-hexadecanoyl-sn-glycerol 3-phosphate + H2O <=> 2 H+ + Glycerol-3-phosphate + Palmitate  (cytosol)

28. Phospholipase A1 (phosphatidate, n-C16:0) (periplasm) (rxn09126_c), EC 3.1.1.32
   H2O + 1,2-dihexadecanoyl-sn-glycerol 3-phosphate <=> H+ + Palmitate + 2-hexadecanoyl-sn-glycerol 3-phosphate  (cytosol)

29. B-Ketoacyl Synthetase (Palmitate, N-C16:0) (rxn05291_c)
   14 NADPH + Acetyl-CoA + 20 H+ + 7 Malonyl-CoA => 6 H2O + 14 NADP + 8 CoA + 7 CO2 + Palmitate  (cytosol)

30. biotin carboxylase (rxn34708_c), EC 6.3.4.14
   ATP + H2CO3 + Holo-[carboxylase] <=> ADP + Phosphate + H+ + Carboxybiotin-carboxyl-carrier protein  (cytosol)
   Genes: euu:ADJ67_02955

31. Cofactor Pool (cofactor_rxn)
   0.005 Mn2+ + 0.005 Na+ + 0.005 K+ + 0.005 BIOT + 0.005 PAN + 0.005 Pyridoxol + 0.005 Folate + 0.005 Nicotinamide + 0.005 ABEE + 0.005 Riboflavin + 0.005 Thiamin + 0.005 Co2+ + 0.005 Mg + 0.005 Ca2+ + 0.005 Fe2+ + 0.005 Cl- + 0.005 Acetyl-CoA + 0.0005 CoA + 0.0005 FAD + 0.005 NAD + 0.005 NADH + 0.005 NADP + 0.005 NADPH + 0.005 ATP + 0.005 ADP + 0.5 Phosphate + 0.005 PPi + 0.005 GTP + 0.005 GDP => Cofactor Pool  (cytosol)

32. Fatty acid oxidation (Dodecanoate, Lauric Acid, C12:0) (rxn30478_c)
   5 NADH + PPi + AMP + 6 Acetyl-CoA + 6 H+ + 5 FADH2 => 5 H2O + ATP + 5 NAD + 6 CoA + 5 FAD + ddca  (cytosol)

33. FA_Synth (rxn30666_c)
   H2O + 7 ATP + 14 NADPH + 8 Acetyl-CoA + 6 H+ => 14 NADP + 7 ADP + 7 Phosphate + 8 CoA + Palmitate  (cytosol)

34. Phenylacetyl-CoA oxygenase/reductase (rxn12776_c)
   Phenylacetyl-CoA + O2 + H2 <=> 1,2-Dihydroxy-1,2-dihydrophenylacetyl-CoA  (cytosol)

35. RXN-11281 (rxn28181_c)
   neryl cation <=> alpha-terpinyl cation + H2  (cytosol)

36. RXN-11289 (rxn28184_c)
   Isopentenyldiphosphate + DMAPP + H2 <=> PPi + 4 H+ + neryl diphosphate  (cytosol)

37. RXN-11280 (rxn28180_c)
   neryl diphosphate + 3 H+ <=> neryl cation + PPi  (cytosol)

38. nitrogenase (rxn10580_c)
   32 H2O + 32 ATP + N2 + 8 ferredoxin (reduced) 2[4Fe-4S] <=> 32 ADP + 32 Phosphate + 2 NH3 + 22 H+ + H2 + 8 ferredoxin (oxidized) 2[4Fe-4S]  (cytosol)

39. rxn41598_c, EC 1.18.6.2
   40 H2O + 40 ATP + N2 + 12 Reduced-ferredoxins <=> 40 ADP + 40 Phosphate + 2 NH3 + 26 H+ + 3 H2 + 12 Oxidized-ferredoxins  (cytosol)

40. 2-oxoglutarate synthase (reversible) (rxn10585_c)
   2 ferredoxin (oxidized) 2[4Fe-4S] + CoA + 2-Oxoglutarate <=> 2 ferredoxin (reduced) 2[4Fe-4S] + CO2 + H+ + Succinyl-CoA  (cytosol)

41. indolepyruvate ferredoxin oxidoreductase (phenylpyvurate) (rxn10562_c)
   CoA + Phenylpyruvate + 2 ferredoxin (oxidized) 2[4Fe-4S] <=> CO2 + H+ + Phenylacetyl-CoA + 2 ferredoxin (reduced) 2[4Fe-4S]  (cytosol)

42. RXN-11287 (rxn28183_c)
   alpha-terpinyl cation <=> H+ + (-)-beta-Phellandrene  (cytosol)

43. Citrate Oxaloacetate-Lyase (Forming Acetate From The Pro-S Carboxymethyl Group Of Citrate) (rxn00265_c), EC 4.1.3.6
   Citrate <=> Oxaloacetate + Acetate  (cytosol)
   Genes: euu:ADJ67_05900 or euu:ADJ67_05895 or euu:ADJ67_05905

44. Acetate:citrate-(pro-3S)-lyase(thiol-form) ligase (AMP-forming) (rxn06694_c), EC 6.2.1.22
   Citrate (pro-3S)-lyase (thiol form) + ATP + Acetate <=> Citrate (pro-3S)-lyase (acetyl form) + PPi + AMP + H+  (cytosol)
   Genes: euu:ADJ67_05890

45. O3-Acetyl-L-serine acetate-lyase (adding hydrogen sulfide) (rxn33241_c), EC 2.5.1.47, 2.5.1.49
   H2S2O3 + O-Acetyl-L-serine + trdrd <=> Sulfite + Acetate + H+ + L-Cysteine + trdox  (cytosol)
   Genes: euu:ADJ67_02890 or euu:ADJ67_01200 or euu:ADJ67_06780

46. Hydrogen Sulfide Nadp Oxidoreductase (rxn31408_c)
   3 H2O + NADP + H2S <=> NADPH + 5 H+ + Sulfite  (cytosol)
   Genes: rpc:RPC_0660

47. Amp,Sulfite:Thioredoxin-Disulfide Oxidoreductase(Adenosine-5'-Phosphosulfate-Forming) (rxn05256_c), EC 1.8.4.10
   APS + trdrd <=> AMP + H+ + Sulfite + trdox  (cytosol)

48. Aconitate Hydratase, Glyoxysome (rxn35518_c), EC 4.2.1.3
   Citrate <=> Isocitrate  (cytosol)
   Genes: euu:ADJ67_03945

49. NADH:(quinone-acceptor) oxidoreductase (rxn06429_c), EC 1.6.5.2
   Vitamin K + NADH + H+ <=> Reduced Vitamin K + NAD  (cytosol)
   Genes: mtp:Mthe_1261 or dat:HRM2_16600

50. Geranylgeranyl Reductase (rxn31424_c)
   NADPH + 5 H+ + Geranylgeranyl diphosphate <=> NADP + Phytyl diphosphate  (cytosol)
   Genes: dhd:Dhaf_4237

51. CTP:tRNA cytidylyltransferase (rxn16221_c), EC 2.7.7.72
   tRNA with a 3' cytidine + CTP <=> tRNA with a 3' CC + PPi + H+  (cytosol)
   Genes: euu:ADJ67_06200

52. ATP:tRNA adenylyltransferase (rxn16223_c), EC 2.7.7.72
   tRNA with a 3' CC + ATP <=> tRNA with a 3' CCA end + PPi + H+  (cytosol)
   Genes: euu:ADJ67_06200

53. 3-Methyl-2-Oxobutanoate:Lipoamide Oxidoreductase(Decarboxylating And Acceptor-2-Methylpropanoylating) (rxn30541_c), EC 1.2.4.4
   3-Methyl-2-oxobutanoate + Lipoamide + H+ => S-(2-Methylpropionyl)-dihydrolipoamide + CO2  (cytosol)
   Genes: stq:Spith_2022 or vbl:L21SP4_02476

54. 2-oxoisovalerate dehydrogenase, putative / 3-methyl-2-oxobutanoate dehydrogenase, putative / branched-chain alpha-keto acid dehydrogenase E1 alpha subunit, putative (rxn31250_c), EC 1.2.4.4
   2-Oxo-3-methylvalerate + H+ + Lipoamide <=> S-(2-Methylbutanoyl)-dihydrolipoamide + CO2  (cytosol)
   Genes: stq:Spith_2022 or vbl:L21SP4_02476

55. UDP-glucose:ditrans,octacis-undecaprenyl-phosphate glucose phosphotransferase (rxn16485_c), EC 2.7.8.31
   (2Z,6Z,10Z,14Z,18Z,22Z,26Z,30Z,34E,38E)-3,7,11,15,19,23,27,31,35,39,43-undecamethyltetratetraconta-2,6,10,14,18,22,26,30,34,38,42-undecaen-1-yl phosphate + UDP-glucose <=> alpha-D-Glucopyranosyl-diphospho-ditrans,octacis-undecaprenol + UMP  (cytosol)
   Genes: bic:LMTR13_09660

56. ATP:N-acetyl-D-glucosamine 1-phosphotransferase (rxn15882_c), EC 2.7.1.162
   ATP + N-Acetyl-beta-D-glucosamine <=> 2-acetamido-2-deoxy-1-O-phosphonato-alpha-D-glucopyranose + ADP + H+  (cytosol)
   Genes: nen:NCHU2750_37500 or mro:MROS_1678

57. Cyanoglycoside glucohydrolase (rxn32425_c), EC 3.2.1.21
   Cyanoglycoside + H2O <=> Cyanohydrin + D-Glucose  (cytosol)
   Genes: mfol:DXT68_14260

58. Purine-Nucleoside:Phosphate Ribosyltransferase (rxn01684_c), EC 2.4.2.1
   Purine + Ribose 1-phosphate => Nebularine + Phosphate  (cytosol)
   Genes: euu:ADJ67_02870

59. Monocarboxylic acid amide amidohydrolase (rxn06522_c), EC 3.5.1.4
   Monocarboxylic acid amide + H2O <=> NH3 + Carboxylic acid  (cytosol)
   Genes: fbt:D770_25305 or lagg:B0E33_10030

60. 2-Acylglycerol Acylhydrolase (rxn00984_c), EC 3.1.1.23
   2-Glyceride + H2O <=> Carboxylic acid + H+ + Glycerol  (cytosol)
   Genes: pcq:PcP3B5_19850

61. cardiolipin synthase (periplasmic, n-C18:0) (rxn08231_c)
   2 Phosphatidylglycerol dioctadecanoyl <=> cardiolipin tetraoctadecanoyl + Glycerol  (cytosol)

62. cardiolipin hydrolase (periplasm, n-C18:0) (rxn08224_c)
   cardiolipin tetraoctadecanoyl + H2O <=> 1,2-dioctadecanoyl-sn-glycerol 3-phosphate + Phosphatidylglycerol dioctadecanoyl  (cytosol)

63. Nicotinate Nucleotide Pyrophosphate Phosphoribosyltransferase Carboxylating (rxn31437_c)
   H+ + 5 PRPP + 3 Quinolinate => 13 CO + 6 PPi + 3 Nicotinate ribonucleotide  (cytosol)
   Genes: euu:ADJ67_07020

64. Udp Glucose Nad 6 Oxidoreductase (rxn31394_c)
   H2O + NAD + UDP-glucose => UDPglucuronate + NADH + 4 H+  (cytosol)
   Genes: rho:RHOM_03120

65. 2-Propyn-1-al:NAD+ oxidoreductase (rxn32956_c), EC 1.2.1.3
   2-Propyn-1-al + H2O + NAD <=> Propynoate + NADH + 2 H+  (cytosol)
   Genes: euu:ADJ67_02120

66. 3alpha,7alpha-Dihydroxy-5beta-cholestan-26-al:NAD+ oxidoreductase (rxn33557_c), EC 1.2.1.3
   3alpha,7alpha-Dihydroxy-5beta-cholestan-26-al + H2O + NAD <=> 3alpha,7alpha-Dihydroxy-5beta-cholestanate + NADH + 2 H+  (cytosol)
   Genes: euu:ADJ67_02120

67. myristoyl-UDP-glucosyltransferase (monoglucosyl) (rxn10281_c)
   1,2-Diacyl-sn-glycerol ditetradecanoyl + UDP-glucose <=> Monoglucosyl-1,2 dimyristoylglycerol + UDP  (cytosol)

68. myristoyl-UDP-glucosyltransferase (diglucosyl) (rxn10272_c)
   UDP-glucose + Monoglucosyl-1,2 dimyristoylglycerol <=> UDP + Diglucosyl-1,2 dimyristoylglycerol  (cytosol)

69. DNA replication (dna_rxn)
   dATP + 0.5 dCTP + TTP + 0.5 dGTP + 4 ATP + H2O => DNA replication + 4 ADP + 4 Phosphate + PPi  (cytosol)

70. protoporphyrinogen oxidase (anaerobic) (rxn09180_c), EC 1.3.3.4
   3 Fumarate + ProtoporphyrinogenIX <=> 3 Succinate + Protoporphyrin  (cytosol)

71. protoporphyrinogen oxidase anaerobic (rxn13893_c)
   ProtoporphyrinogenIX <=> 6 H+ + Protoporphyrin  (cytosol)

72. rxn43849_c, EC 2.6.1.111
   2-Oxoglutarate + 3-Aminobutanoyl-CoA <=> L-Glutamate + Acetoacetyl-CoA  (cytosol)

73. Sodium Pump (rxn18910_c), EC 3.6.3.9, 7.2.2.l
   H2O [extracellular] + ATP [cytosol] + 2 K+ [extracellular] + 3 Na+ [extracellular] <=> ADP [cytosol] + Phosphate [cytosol] + H+ [cytosol] + 2 K+ [cytosol] + 3 Na+ [cytosol]

74. Teichoic acid biosynthesis (teichoicacid_rxn)
   N-Acetyl-beta-D-mannosaminyl-1,4-N-acetyl-D- glucosaminyldiphosphoundecaprenol + CDPglycerol => CMP + Teichoic acid  (cytosol)

75. Gram positive cell wall biosynthesis (GmPos_cellwall)
   0.05 Teichoic acid + 1.5 generic peptidoglycan (mass) => Cell Wall polymer  (cytosol)

76. Ornithine Ketoacid Aminotransferase (rxn38908_c), EC 2.6.1.13
   Ornithine + p-hydroxyphenylpyruvate <=> L-Tyrosine + L-Glutamate5-semialdehyde  (cytosol)

77. alcohol dehydrogenase [NAD(P)+] (rxn35958_c), EC 1.1.1.71
   Fenchyl alcohol + NAD + H+ <=> (R)-(+)-Citronellal + NADH  (cytosol)

78. Aldehyde Dehydrogenase [Nad(P)+] (rxn36480_c), EC 1.2.1.5
   H2O + NAD + (R)-(+)-Citronellal <=> NADH + Decanoate  (cytosol)

79. CDP-Diacylglycerol pyrophostatase (n-C16:0) (rxn08202_c), EC 3.6.1.26
   CDP-1,2-dihexadecanoylglycerol + H2O <=> 1,2-dihexadecanoyl-sn-glycerol 3-phosphate + CMP + H+  (cytosol)

80. diacylglycerol kinase (n-C16:0) (rxn34879_c), EC 2.7.1.107
   1,2-Diacyl-sn-glycerol dihexadecanoyl + ATP <=> ADP + 1,2-dihexadecanoyl-sn-glycerol 3-phosphate  (cytosol)

81. palmitoyl-UDP-glucosyltransferase (monoglucosyl) (rxn10280_c)
   UDP-glucose + 1,2-Diacyl-sn-glycerol dihexadecanoyl <=> UDP + Monoglucosyl-1,2 dipalmitoylglycerol  (cytosol)

82. palmitoyl-UDP-glucosyltransferase (diglucosyl) (rxn10271_c)
   UDP-glucose + Monoglucosyl-1,2 dipalmitoylglycerol <=> UDP + Diglucosyl-1,2 dipalmitoylglycerol  (cytosol)

83. rxn40643_c, EC 1.14.14.47
   4 O2 + 2 L-Arginine + 4 H+ + 3 Reduced-flavodoxins <=> 4 H2O + 2 Citrulline + 2 NO + 3 Oxidized-flavodoxins  (cytosol)

84. Peptidoglycan synthesis (peptidoglycan_rxn)
   Undecaprenyl-diphospho-N-acetylmuramoyl-(N-acetylglucosamine)-L-alanyl-gamma-D-glutamyl-L-lysyl-D-alanyl-D-alanine + Undecaprenyl-diphospho-N-acetylmuramoyl--N-acetylglucosamine-L-ala-D-glu-meso-2-6-diaminopimeloyl-D-ala-D-ala + 4 ATP + H2O => generic peptidoglycan (mass) + Bactoprenyl diphosphate + 0.5 D-Alanine + 4 ADP + 4 Phosphate  (cytosol)

85. RNA transcription (rna_rxn)
   0.5 CTP + 0.5 UTP + 2 ATP + 0.5 GTP + H2O => RNA transcription + 2 ADP + 2 Phosphate + PPi  (cytosol)

86. Lumped Isoleucine Synthesis (rxn33937_c), EC 1.1.1.86, 4.2.1.9
   NADPH + H+ + 2-Aceto-2-hydroxybutanoate <=> H2O + NADP + 3MOP  (cytosol)

87. Utp-Monosaccharide-1-Phosphate Uridylyltransferase (rxn35670_c), EC 2.7.7.64
   UTP + N-Acetyl-D-glucosamine1-phosphate <=> PPi + UDP-N-acetyl-D-mannosamine  (cytosol)

88. 4-Aminobenzoate Hydroxylase (rxn18920_c), EC 1.14.13.27
   ABEE + NADH-P-OR-NOP + O2 + 2 H+ <=> p-Aminophenol + NAD(P)+ + H2O + CO2  (cytosol)

89. Dihydrodipicolinate Reductase (rxn19543_c), EC 1.3.1.26
   tetrahydrodipicolinate + NAD(P)+ <=> Dihydrodipicolinate + H+ + NADH-P-OR-NOP  (cytosol)